# Cardiolipin Biosynthesis CL(i-12:0/i-13:0/18:2(9Z,11Z)/a-15:0) (SMP0051388, PW052296)

Organism: Homo sapiens
Category: Disease

## Summary
Cardiolipin (CL) is an important component of the inner mitochondrial membrane where it constitutes about 20% of the total lipid composition. It is essential for the optimal function of numerous enzymes that are involved in mitochondrial energy metabolism. (Wikipedia) Cardiolipin biosynthesis occurs mainly in the mitochondria, but there also exists an alternative synthesis route for CDP-diacylglycerol that takes place in the endoplasmic reticulum. This second route may supplement this pathway. All membrane-localized enzymes are coloured dark green in the image. First, dihydroxyacetone phosphate (or glycerone phosphate) from glycolysis is used by the cytosolic enzyme glycerol-3-phosphate dehydrogenase [NAD(+)] to synthesize sn-glycerol 3-phosphate. Second, the mitochondrial outer membrane enzyme glycerol-3-phosphate acyltransferase esterifies an acyl-group to the sn-1 position of sn-glycerol 3-phosphate to form 1-acyl-sn-glycerol 3-phosphate (lysophosphatidic acid or LPA). Third, the enzyme 1-acyl-sn-glycerol-3-phosphate acyltransferase converts LPA into phosphatidic acid (PA or 1,2-diacyl-sn-glycerol 3-phosphate) by esterifying an acyl-group to the sn-2 position of the glycerol backbone. PA is then transferred to the inner mitochondrial membrane to continue cardiolipin synthesis. Fourth, magnesium-dependent phosphatidate cytidylyltransferase catalyzes the conversion of PA into CDP-diacylglycerol. Fifth, CDP-diacylglycerol--glycerol-3-phosphate 3-phosphatidyltransferase synthesizes phosphatidylglycerophosphate (PGP). Sixth, phosphatidylglycerophosphatase and protein-tyrosine phosphatase dephosphorylates PGP to form phosphatidylglycerol (PG). Last, cardiolipin synthase catalyzes the synthesis of cardiolipin by transferring a phosphatidyl group from a second CDP-diacylglycerol to PG. It requires a divalent metal cation cofactor. Newly synthesized cardiolipins undergo remodeling, a process carried out by the enzyme tafazzin. A mutated tafazzin gene disrupts this post-synthetic remodeling and causes Barth syndrome (BTHS), an X-linked human disease (PMID: 16973164). BTHS patients seem to lack acyl specificity and consequently, many potential cardiolipin species can exist (PMID: 16226238).

## Reactions
1. NADH + Dihydroxyacetone phosphate + Hydrogen Ion => NAD + Glycerol 3-phosphate; catalyst: Glycerol-3-phosphate dehydrogenase [NAD(+)], cytoplasmic (GPD1)
2. Isododecanoyl-CoA + Glycerol 3-phosphate => Coenzyme A + LPA(i-12:0/0:0); catalyst: Glycerol-3-phosphate acyltransferase 1, mitochondrial (GPAM)
3. LPA(i-12:0/0:0) + Isotridecanoyl-CoA => PA(i-12:0/i-13:0) + Coenzyme A; catalyst: 1-acyl-sn-glycerol-3-phosphate acyltransferase epsilon (AGPAT5)
4. PA(i-12:0/i-13:0) + Cytidine triphosphate => Pyrophosphate + CDP-DG(i-12:0/i-13:0); catalyst: Phosphatidate cytidylyltransferase 2 (CDS2); EC 2.7.7.41
5. CDP-DG(i-12:0/i-13:0) + Glycerol 3-phosphate => Cytidine monophosphate + PGP(i-12:0/i-13:0); catalyst: CDP-diacylglycerol--glycerol-3-phosphate 3-phosphatidyltransferase, mitochondrial (PGS1); EC 2.7.8.5
6. Water + PGP(i-12:0/i-13:0) => PG(i-12:0/i-13:0) + Phosphate; catalyst: Phosphatidylglycerophosphatase and protein-tyrosine phosphatase 1 (PTPMT1)
7. PG(i-12:0/i-13:0) + CDP-DG(18:2(9Z,11Z)/a-15:0) => Cytidine monophosphate + CL(i-12:0/i-13:0/18:2(9Z,11Z)/a-15:0); catalyst: Cardiolipin synthase (CRLS1)

## Linked pathways
Glycolysis via Dihydroxyacetone phosphate

## Proteins
Phosphatidate cytidylyltransferase 2 (CDS2, O95674); Cardiolipin synthase (CRLS1, Q9UJA2); CDP-diacylglycerol--glycerol-3-phosphate 3-phosphatidyltransferase, mitochondrial (PGS1, Q32NB8); Glycerol-3-phosphate acyltransferase 1, mitochondrial (GPAM, Q9HCL2); Glycerol-3-phosphate dehydrogenase [NAD(+)], cytoplasmic (GPD1, P21695); Phosphatidylglycerophosphatase and protein-tyrosine phosphatase 1 (PTPMT1, Q8WUK0); 1-acyl-sn-glycerol-3-phosphate acyltransferase epsilon (AGPAT5, Q9NUQ2)

## Metabolites
CDP-DG(18:2(9Z,11Z)/a-15:0); CDP-DG(i-12:0/i-13:0); CL(i-12:0/i-13:0/18:2(9Z,11Z)/a-15:0); Coenzyme A; Cytidine monophosphate; Cytidine triphosphate; Dihydroxyacetone phosphate; Glycerol 3-phosphate; Hydrogen Ion; Isododecanoyl-CoA; Isotridecanoyl-CoA; LPA(i-12:0/0:0); NAD; NADH; PA(i-12:0/i-13:0); PG(i-12:0/i-13:0); PGP(i-12:0/i-13:0); Phosphate; Pyrophosphate; Water

## References
PMID 16678169, PMID 21173190, PMID 22409430, PMID 18238778, PMID 16460752, PMID 24549054, PMID 7772607, PMID 14702039, PMID 17974005